A KEGG organism pathway
Organism: Actinomyces sp. 432 (Prokaryotes > Bacteria > Actinomycetota > Actinomyces)
The steps and any description are KEGG's general ones. This genome's genes are matched to them by orthology.

Reaction sequence 1 (genes listed for only part of it)
(1) Acetyl-CoA + Oxaloacetate <=> Citrate. Citrate + CoA <=> Acetyl-CoA + H2O + Oxaloacetate (R00351, EC 2.3.3.1). Catalysed by citrate synthase: CWT12_02985.
(2) Citrate <=> cis-Aconitate. Citrate <=> cis-Aconitate + H2O (R01325, EC 4.2.1.3). Catalysed by aconitate hydratase: acnA (CWT12_04920).
(3) cis-Aconitate <=> Isocitrate. Isocitrate <=> cis-Aconitate + H2O (R01900, EC 4.2.1.3). Catalysed by aconitate hydratase: acnA.
(4) Isocitrate => Glyoxylate. Reaction R00479. No gene is listed for this step.
(5) Acetyl-CoA + Glyoxylate => (S)-Malate. Reaction R00472 or R00473 then R10612. No gene is listed for this step.
(6) (S)-Malate <=> Oxaloacetate. (S)-Malate + NAD+ <=> Oxaloacetate + NADH + H+ (R00342, EC 1.1.1.37). Catalysed by malate dehydrogenase: CWT12_04375.

Further reactions
  Propanoyl-CoA => (S)-Methylmalonyl-CoA. ATP + Propanoyl-CoA + HCO3- <=> ADP + Orthophosphate + (S)-Methylmalonyl-CoA (R01859, EC 6.4.1.3). Catalysed by propionyl-CoA carboxylase beta subunit: CWT12_05695.
  2-Phosphoglycolate => Glycolate. 2-Phosphoglycolate + H2O <=> Glycolate + Orthophosphate (R01334, EC 3.1.3.18). Catalysed by phosphoglycolate phosphatase: CWT12_05020.
  Glycine => L-Serine. 5,10-Methylenetetrahydrofolate + Glycine + H2O <=> Tetrahydrofolate + L-Serine (R00945, EC 2.1.2.1). Catalysed by glycine hydroxymethyltransferase: CWT12_03225.
  Glycine => Ammonia. Glycine + Tetrahydrofolate + NAD+ <=> 5,10-Methylenetetrahydrofolate + Ammonia + CO2 + NADH + H+ (R01221, EC 1.4.1.27). Catalysed by dihydrolipoyl dehydrogenase: lpdA (CWT12_06155).
  L-Glutamate => L-Glutamine. ATP + L-Glutamate + Ammonia <=> ADP + Orthophosphate + L-Glutamine (R00253, EC 6.3.1.2). Catalysed by glutamine synthetase: glnA (CWT12_06195), glnA (CWT12_06235).
  Hydroxypyruvate <=> 2-Hydroxy-3-oxopropanoate (R01394, EC 5.3.1.22). Catalysed by hydroxypyruvate isomerase: CWT12_04610.
  D-Glycerate => 2-Phospho-D-glycerate. D-Glycerate + ATP <=> 2-Phospho-D-glycerate + ADP (R08572, EC 2.7.1.165). Catalysed by glycerate 2-kinase: CWT12_03565, CWT12_06670.
  N-Formylderivatives => Formate. 10-Formyltetrahydrofolate + H2O <=> Formate + Tetrahydrofolate (R00944, EC 3.5.1.10). Catalysed by formyltetrahydrofolate deformylase: purU (CWT12_03140).

Compounds on the reference map, across all species
Oxygen; CO2; Ammonia; Pyruvate; Acetyl-CoA; L-Glutamate; 2-Oxoglutarate; Hydrogen peroxide; Acetate; Oxaloacetate; Glycine; Succinate; Glyoxylate; Formate; L-Glutamine; L-Serine; Succinyl-CoA; Propanoyl-CoA; Glycerone phosphate; Butanoyl-CoA; (S)-Malate; Citrate; Glycolate; Hydroxypyruvate; 3-Phospho-D-glycerate; Oxalate; D-Glycerate; Glycolaldehyde; Isocitrate; Oxalyl-CoA; Acetoacetyl-CoA; cis-Aconitate; meso-Tartaric acid; 2-Phospho-D-glycerate; (S)-Methylmalonyl-CoA; Formyl-CoA; Crotonoyl-CoA; Pentanoyl-CoA; (R,R)-Tartaric acid; Dihydroxyfumarate; 2-Phosphoglycolate; 4-Hydroxy-2-oxoglutarate; 2-Hydroxy-3-oxopropanoate; D-Ribulose 1,5-bisphosphate; (R)-Methylmalonyl-CoA; Ethylene glycol; Mesaconate; 3-Ethylmalate; 3-Oxalomalate; 3-Propylmalate; Formyl phosphate; 2-Hydroxy-3-oxoadipate; 2-Hydroxy-3-oxosuccinate; trans-2,3-Epoxysuccinate; (R)-3-Hydroxybutanoyl-CoA; L-threo-3-Methylaspartate; L-Malyl-CoA; L-erythro-3-Methylmalyl-CoA; 2-Methylfumaryl-CoA; N-Formylderivatives; (2S)-Ethylmalonyl-CoA; (2S)-Methylsuccinyl-CoA; (2R)-Ethylmalonyl-CoA; D-Ribulose 1-phosphate

Name of this pathway: Glyoxylate and dicarboxylate metabolism - Actinomyces sp. 432
KEGG pathway actz00630
Class: Metabolism > Carbohydrate metabolism

Related pathways
  Glycolysis / Gluconeogenesis; Citrate cycle (TCA cycle); Pentose phosphate pathway; Ascorbate and aldarate metabolism; Purine metabolism; Alanine, aspartate and glutamate metabolism; Glycine, serine and threonine metabolism; Pyruvate metabolism; Carbon fixation by Calvin cycle; Vitamin B6 metabolism; Nitrogen metabolism
